Alanine, aspartate and glutamate metabolism in Plautia stali symbiont
Subsystem of KBase model GCF_000180175.2, a genome-scale metabolic model of Plautia stali symbiont. It holds 11 reactions and 13 genes.
The model file names no subsystems; reactions are grouped by the subsystem or pathway that their identifiers have in BiGG, VMH, KEGG or MetaCyc, so a group may be only a fragment of its pathway.

1. L-Aspartic acid:oxygen oxidoreductase (deaminating), EC 1.4.3.16, 1.4.3.2
   H2O + O2 + L-Aspartate -> NH3 + H2O2 + Oxaloacetate  (cytosol)
   Genes: EO5_RS10725

2. L-Aspartate:2-oxoglutarate aminotransferase, EC 2.6.1.1
   2-Oxoglutarate + L-Aspartate <-> L-Glutamate + Oxaloacetate  (cytosol)
   Genes: EO5_RS06505 and EO5_RS04225

3. L-glutamine:D-fructose-6-phosphate isomerase (deaminating), EC 2.6.1.16
   L-Glutamine + D-fructose-6-phosphate <-> L-Glutamate + D-Glucosamine phosphate  (cytosol)
   Genes: EO5_RS11375

4. (S)-1-pyrroline-5-carboxylate:NAD+ oxidoreductase, EC 1.5.1.12
   2 H2O + NAD + 1-Pyrroline-5-carboxylate <-> NADH + L-Glutamate + H+  (cytosol)
   Genes: EO5_RS13425

5. 4-Aminobutanoate:2-oxoglutarate aminotransferase, EC 2.6.1.19
   2-Oxoglutarate + GABA <-> L-Glutamate + 4-Oxobutanoate  (cytosol)
   Genes: EO5_RS09115

6. L-Glutamate:NADP+ oxidoreductase (transaminating), EC 1.4.1.13
   NADP + 2 L-Glutamate <-> NADPH + 2-Oxoglutarate + L-Glutamine + H+  (cytosol)
   Genes: EO5_RS07715

7. L-aspartate:L-glutamine amido-ligase (AMP-forming), EC 6.3.5.4
   H2O + ATP + L-Aspartate + L-Glutamine -> PPi + AMP + L-Glutamate + 2 H+ + L-Asparagine  (cytosol)
   Genes: EO5_RS03075

8. L-Alanine:glyoxylate aminotransferase, EC 2.6.1.44
   L-Alanine + Glyoxalate <-> Pyruvate + Glycine  (cytosol)
   Genes: EO5_RS01605

9. L-Citrulline:L-aspartate ligase (AMP-forming), EC 6.3.4.5
   ATP + L-Aspartate + Citrulline <-> PPi + AMP + 2 H+ + L-Argininosuccinate  (cytosol)
   Genes: EO5_RS12285

10. 2-(Nomega-L-arginino)succinate arginine-lyase (fumarate-forming), EC 4.3.2.1
   L-Argininosuccinate <-> L-Arginine + Fumarate  (cytosol)
   Genes: EO5_RS03645 and EO5_RS12290

11. L-Aspartate ammonia-lyase, EC 3.5.1.38, 4.3.1.1
   L-Aspartate <-> NH3 + Fumarate  (cytosol)
   Genes: EO5_RS07810